A KEGG organism pathway
Organism: Acaryochloris marina (Prokaryotes > Bacteria > Cyanobacteriota > Acaryochloris) (part 3 of 8)
Derived from the reference map by orthology, which does not show that the pathway is active here.

Reaction sequence 26
Step 1: GTP <=> (8S)-3',8-Cyclo-7,8-dihydroguanosine 5'-triphosphate. GTP + S-Adenosyl-L-methionine + Reduced acceptor <=> (8S)-3',8-Cyclo-7,8-dihydroguanosine 5'-triphosphate + 5'-Deoxyadenosine + L-Methionine + Acceptor (R09394, EC 4.1.99.22). Catalysed by GTP 3',8-cyclase: moaA (AM1_5516).
Step 2: (8S)-3',8-Cyclo-7,8-dihydroguanosine 5'-triphosphate <=> Precursor Z. (8S)-3',8-Cyclo-7,8-dihydroguanosine 5'-triphosphate + H2O <=> Precursor Z + Diphosphate (R11372, EC 4.6.1.17). Catalysed by cyclic pyranopterin monophosphate synthase: moaC (AM1_0112).
Step 3: Precursor Z <=> Molybdopterin. Precursor Z + 2 Thiocarboxy-[sulfur-carrier protein] <=> Molybdopterin + 2 Sulfur-carrier protein (R09395, EC 2.8.1.12). Catalysed by molybdopterin synthase catalytic subunit: moaE (AM1_3089).
Step 4: Molybdopterin <=> Adenylated molybdopterin. ATP + Molybdopterin <=> Diphosphate + Adenylated molybdopterin (R09726, EC 2.7.7.75). Catalysed by molybdopterin adenylyltransferase: moaB (AM1_3822), AM1_F0100.
Step 5: Adenylated molybdopterin <=> Molybdoenzyme molybdenum cofactor. Adenylated molybdopterin + Molybdate <=> Molybdoenzyme molybdenum cofactor + AMP + H2O (R09735, EC 2.10.1.1). Catalysed by molybdopterin molybdotransferase: moeA (AM1_1382).

Reaction sequence 27
Step 1: Pimeloyl-[acyl-carrier protein] <=> 8-Amino-7-oxononanoate. Pimeloyl-[acyl-carrier protein] + L-Alanine <=> 8-Amino-7-oxononanoate + Acyl-carrier protein + CO2 (R10124, EC 2.3.1.47). Catalysed by 8-amino-7-oxononanoate synthase: AM1_0726, bioF (AM1_2296).
Step 2: New starting compound: Pimeloyl-CoA <=> 8-Amino-7-oxononanoate. Pimeloyl-CoA + L-Alanine <=> 8-Amino-7-oxononanoate + CoA + CO2 (R03210, EC 2.3.1.47). Catalysed by 8-amino-7-oxononanoate synthase: AM1_0726, bioF.
Step 3: 8-Amino-7-oxononanoate <=> 8-Amino-7-(carboxyamino)nonanoate. 8-Amino-7-oxononanoate + Protein lysine + CO2 <=> 8-Amino-7-(carboxyamino)nonanoate + [Protein]-(S)-2-amino-6-oxohexanoate (R12935, EC 2.6.1.121). Catalysed by 8-amino-7-oxononanoate carboxylating dehydrogenase: AM1_3508.
Step 4: 8-Amino-7-(carboxyamino)nonanoate <=> Dethiobiotin. 8-Amino-7-(carboxyamino)nonanoate + ATP <=> Dethiobiotin + ADP + Orthophosphate (R12934, EC 6.3.3.3). Catalysed by dethiobiotin synthetase: bioD (AM1_2626).
Step 5: Dethiobiotin <=> Biotin. Dethiobiotin + Sulfur donor + 2 S-Adenosyl-L-methionine + 2 e- + 2 H+ <=> Biotin + 2 L-Methionine + 2 5'-Deoxyadenosine (R01078, EC 2.8.1.6). Catalysed by biotin synthase: bioB (AM1_1733).

Reaction sequence 28
Step 1: IMP <=> N6-(1,2-Dicarboxyethyl)-AMP. GTP + IMP + L-Aspartate <=> GDP + Orthophosphate + N6-(1,2-Dicarboxyethyl)-AMP (R01135, EC 6.3.4.4). Catalysed by adenylosuccinate synthase: purA (AM1_5386).
Step 2: N6-(1,2-Dicarboxyethyl)-AMP <=> AMP. N6-(1,2-Dicarboxyethyl)-AMP <=> Fumarate + AMP (R01083, EC 4.3.2.2). Catalysed by adenylosuccinate lyase: purB.
Step 3: AMP <=> ADP. ATP + AMP <=> 2 ADP (R00127, EC 2.7.4.3). Catalysed by adenylate kinase: adk (AM1_2414), adk (AM1_4715).
Step 4: ADP <=> ATP. ATP + NDP <=> ADP + Nucleoside triphosphate (R00331, EC 2.7.4.6). Catalysed by nucleoside-diphosphate kinase: ndk.

Reaction sequence 29
Step 1: D-Ribulose 5-phosphate <=> D-Arabinose 5-phosphate. D-Arabinose 5-phosphate <=> D-Ribulose 5-phosphate (R01530, EC 5.3.1.13). Catalysed by arabinose-5-phosphate isomerase: AM1_2193.
Step 2: D-Arabinose 5-phosphate <=> 3-Deoxy-D-manno-octulosonate 8-phosphate. 3-Deoxy-D-manno-octulosonate 8-phosphate + Orthophosphate <=> Phosphoenolpyruvate + D-Arabinose 5-phosphate + H2O (R03254, EC 2.5.1.55). Catalysed by 2-dehydro-3-deoxyphosphooctonate aldolase (KDO 8-P synthase): kdsA (AM1_2195).
Step 3: 3-Deoxy-D-manno-octulosonate 8-phosphate <=> 3-Deoxy-D-manno-octulosonate. 3-Deoxy-D-manno-octulosonate 8-phosphate + H2O <=> 3-Deoxy-D-manno-octulosonate + Orthophosphate (R03350, EC 3.1.3.45). Catalysed by 3-deoxy-D-manno-octulosonate 8-phosphate phosphatase (KDO 8-P phosphatase): kdsC (AM1_2196).
Step 4: 3-Deoxy-D-manno-octulosonate <=> CMP-3-deoxy-D-manno-octulosonate. CTP + 3-Deoxy-D-manno-octulosonate <=> Diphosphate + CMP-3-deoxy-D-manno-octulosonate (R03351, EC 2.7.7.38). Catalysed by 3-deoxy-manno-octulosonate cytidylyltransferase (CMP-KDO synthetase): kdsB (AM1_2194).

Reaction sequence 30
Step 1: Sulfate <=> Adenylyl sulfate. ATP + Sulfate <=> Diphosphate + Adenylyl sulfate (R00529, EC 2.7.7.4). Catalysed by sulfate adenylyltransferase: sat (AM1_4564).
Step 2: Adenylyl sulfate <=> 3'-Phosphoadenylyl sulfate. ATP + Adenylyl sulfate <=> ADP + 3'-Phosphoadenylyl sulfate (R00509, EC 2.7.1.25). Catalysed by adenylylsulfate kinase: cysC (AM1_0406).
Step 3: 3'-Phosphoadenylyl sulfate <=> Sulfite. Thioredoxin + 3'-Phosphoadenylyl sulfate <=> Thioredoxin disulfide + Sulfite + Adenosine 3',5'-bisphosphate (R02021, EC 1.8.4.8). Catalysed by phosphoadenosine phosphosulfate reductase: cysH (AM1_0350), cysH (AM1_0876).
Step 4: Sulfite <=> Hydrogen sulfide. Hydrogen sulfide + 6 Oxidized ferredoxin + 3 H2O <=> Sulfite + 6 Reduced ferredoxin + 6 H+ (R00859, EC 1.8.7.1). Catalysed by sulfite reductase (ferredoxin): cysI (AM1_3880).

Reaction sequence 31
Step 1: alpha-D-Glucose <=> alpha-D-Glucose 6-phosphate. Reaction R01786 (glk, AM1_2913), as in step 1 of reaction sequence 6. Alternatively: Reaction R02189 (ppgK), as in step 1 of reaction sequence 6.
Step 2: alpha-D-Glucose 6-phosphate <=> D-Glucose 1-phosphate. D-Glucose 1-phosphate <=> alpha-D-Glucose 6-phosphate (R00959, EC 5.4.2.2). Catalysed by phosphoglucomutase: AM1_5123.
Step 3: D-Glucose 1-phosphate <=> UDP-glucose. UTP + D-Glucose 1-phosphate <=> Diphosphate + UDP-glucose (R00289, EC 2.7.7.9). Catalysed by UTP---glucose-1-phosphate uridylyltransferase: mpg (AM1_2527).

Reaction sequence 32
Step 1: Glycine + Lipoylprotein <=> [Protein]-S8-aminomethyldihydrolipoyllysine + CO2 (R03425, EC 1.4.4.2). Catalysed by glycine cleavage system P protein (glycine dehydrogenase): gcvP (AM1_5955).
Step 2: [Protein]-S8-aminomethyldihydrolipoyllysine + Tetrahydrofolate <=> Dihydrolipoylprotein + 5,10-Methylenetetrahydrofolate + Ammonia (R04125, EC 2.1.2.10). Catalysed by glycine cleavage system T protein (aminomethyltransferase): gcvT (AM1_1532).
Step 3: Dihydrolipoylprotein <=> Lipoylprotein. Dihydrolipoylprotein + NAD+ <=> Lipoylprotein + NADH + H+ (R03815, EC 1.8.1.4). Catalysed by dihydrolipoyl dehydrogenase: lpdA (AM1_4361).
Step 4: From the substrate of step 2: Glycine + Tetrahydrofolate <=> Ammonia + 5,10-Methylenetetrahydrofolate. Glycine + Tetrahydrofolate + NAD+ <=> 5,10-Methylenetetrahydrofolate + Ammonia + CO2 + NADH + H+ (R01221, EC 1.4.1.27). Catalysed by glycine cleavage system P protein (glycine dehydrogenase): gcvP; dihydrolipoyl dehydrogenase: lpdA; glycine cleavage system T protein (aminomethyltransferase): gcvT; glycine cleavage system H protein: gcvH (AM1_1531).

Reaction sequence 33
Step 1: 3-Methyl-2-oxobutanoic acid + Acetyl-CoA <=> alpha-Isopropylmalate. alpha-Isopropylmalate + CoA <=> Acetyl-CoA + 3-Methyl-2-oxobutanoic acid + H2O (R01213, EC 2.3.3.13). Catalysed by 2-isopropylmalate synthase: leuA (AM1_0705), AM1_3642.
Step 2: alpha-Isopropylmalate => (2R,3S)-3-Isopropylmalate. alpha-Isopropylmalate <=> 2-Isopropylmaleate + H2O (R03968, EC 4.2.1.33). Catalysed by 3-isopropylmalate/(R)-2-methylmalate dehydratase large subunit: leuC (AM1_4505); 3-isopropylmalate/(R)-2-methylmalate dehydratase small subunit: leuD (AM1_0904). Then: (2R,3S)-3-Isopropylmalate <=> 2-Isopropylmaleate + H2O (R04001, EC 4.2.1.33). Catalysed by 3-isopropylmalate/(R)-2-methylmalate dehydratase large subunit: leuC; 3-isopropylmalate/(R)-2-methylmalate dehydratase small subunit: leuD.
Step 3: (2R,3S)-3-Isopropylmalate <=> 4-Methyl-2-oxopentanoate. (2R,3S)-3-Isopropylmalate + NAD+ <=> (2S)-2-Isopropyl-3-oxosuccinate + NADH + H+ (R04426, EC 1.1.1.85). Catalysed by 3-isopropylmalate dehydrogenase: leuB (AM1_0898). Then: 4-Methyl-2-oxopentanoate + CO2 <=> (2S)-2-Isopropyl-3-oxosuccinate (R01652). Non-enzymatic.

Reaction sequence 34 (genes listed for only part of it)
Step 1: Acetyl-CoA <=> Malonyl-CoA. ATP + Acetyl-CoA + HCO3- <=> ADP + Orthophosphate + Malonyl-CoA (R00742, EC 6.4.1.2). Catalysed by acetyl-CoA carboxylase, biotin carboxylase subunit: accC (AM1_2122); acetyl-CoA carboxylase carboxyl transferase subunit alpha: accA (AM1_5633); acetyl-CoA carboxylase carboxyl transferase subunit beta: accD (AM1_3882); acetyl-CoA carboxylase biotin carboxyl carrier protein: accB (AM1_3932).
Step 2: Malonyl-CoA <=> Malonyl-[acyl-carrier protein]. Malonyl-CoA + Acyl-carrier protein <=> CoA + Malonyl-[acyl-carrier protein] (R01626, EC 2.3.1.39). Catalysed by [acyl-carrier-protein] S-malonyltransferase: fabD (AM1_3514).
Step 3: From the substrate of step 1: Acetyl-CoA <=> Acetyl-[acyl-carrier protein]. Reaction R01624. No gene is listed for this step.
Step 4: Acetyl-[acyl-carrier protein] + Malonyl-[acyl-carrier protein] <=> Acetoacetyl-[acp]. Reaction R04355 (AM1_1078, fabF), as in step 1 of reaction sequence 1.
- Alternative to steps 3-4: Acetyl-CoA + Malonyl-[acyl-carrier protein] <=> Acetoacetyl-[acp]. Acetyl-CoA + Malonyl-[acyl-carrier protein] <=> Acetoacetyl-[acp] + CoA + CO2 (R10707, EC 2.3.1.180). Catalysed by 3-oxoacyl-[acyl-carrier-protein] synthase III: AM1_0653, AM1_2844, AM1_A0226.

Reaction sequence 35
Step 1: Pyruvate + Thiamin diphosphate => 2-(alpha-Hydroxyethyl)thiamine diphosphate. Pyruvate + Thiamin diphosphate <=> 2-(alpha-Hydroxyethyl)thiamine diphosphate + CO2 (R00014, EC 1.2.4.1, 2.2.1.6). Catalysed by pyruvate dehydrogenase E1 component subunit alpha: pdhA (AM1_1352); pyruvate dehydrogenase E1 component subunit beta: pdhB (AM1_0696); acetolactate synthase I/II/III large subunit: ilvB; acetolactate synthase I/III small subunit: ilvN.
Step 2: 2-(alpha-Hydroxyethyl)thiamine diphosphate + Enzyme N6-(lipoyl)lysine <=> [Dihydrolipoyllysine-residue acetyltransferase] S-acetyldihydrolipoyllysine + Thiamin diphosphate (R03270, EC 1.2.4.1). Catalysed by pyruvate dehydrogenase E1 component subunit alpha: pdhA; pyruvate dehydrogenase E1 component subunit beta: pdhB.
Step 3: [Dihydrolipoyllysine-residue acetyltransferase] S-acetyldihydrolipoyllysine => Acetyl-CoA + Enzyme N6-(dihydrolipoyl)lysine. Acetyl-CoA + Enzyme N6-(dihydrolipoyl)lysine <=> CoA + [Dihydrolipoyllysine-residue acetyltransferase] S-acetyldihydrolipoyllysine (R02569, EC 2.3.1.12). Catalysed by pyruvate dehydrogenase E2 component (dihydrolipoyllysine-residue acetyltransferase): AM1_3571.
- Alternative to steps 1-3: Pyruvate <=> Acetyl-CoA. Pyruvate + CoA + NAD+ <=> Acetyl-CoA + CO2 + NADH + H+ (R00209, EC 1.2.1.104). Catalysed by pyruvate dehydrogenase E1 component subunit alpha: pdhA; pyruvate dehydrogenase E1 component subunit beta: pdhB; dihydrolipoyl dehydrogenase: lpdA; pyruvate dehydrogenase E2 component (dihydrolipoyllysine-residue acetyltransferase): AM1_3571. Alternatively: 2 Reduced ferredoxin + Acetyl-CoA + CO2 + 2 H+ <=> 2 Oxidized ferredoxin + Pyruvate + CoA (R01196, EC 1.2.7.1). Catalysed by pyruvate-ferredoxin/flavodoxin oxidoreductase: nifJ (AM1_D0258). Alternatively: Pyruvate + CoA + Oxidized flavodoxin <=> Acetyl-CoA + CO2 + Reduced flavodoxin (R10866, EC 1.2.8.1). Catalysed by pyruvate-ferredoxin/flavodoxin oxidoreductase: nifJ.
Step 4: Enzyme N6-(dihydrolipoyl)lysine <=> Enzyme N6-(lipoyl)lysine. Enzyme N6-(dihydrolipoyl)lysine + NAD+ <=> Enzyme N6-(lipoyl)lysine + NADH + H+ (R07618, EC 1.8.1.4). Catalysed by dihydrolipoyl dehydrogenase: lpdA.

Reaction sequence 36
Step 1: D-Glucose 1-phosphate <=> dTDP-glucose. dTTP + D-Glucose 1-phosphate <=> Diphosphate + dTDP-glucose (R02328, EC 2.7.7.24). Catalysed by glucose-1-phosphate thymidylyltransferase: rfbA (AM1_0404).
Step 2: dTDP-glucose <=> dTDP-4-oxo-6-deoxy-D-glucose. dTDP-glucose <=> dTDP-4-oxo-6-deoxy-D-glucose + H2O (R06513, EC 4.2.1.46). Catalysed by dTDP-glucose 4,6-dehydratase: rfbB (AM1_0405).
Step 3: dTDP-4-oxo-6-deoxy-D-glucose <=> dTDP-4-dehydro-beta-L-rhamnose (R06514, EC 5.1.3.13). Catalysed by dTDP-4-dehydrorhamnose 3,5-epimerase: rfbC (AM1_0403), rfbC (AM1_2190).
Step 4: dTDP-4-dehydro-beta-L-rhamnose <=> dTDP-L-rhamnose. dTDP-L-rhamnose + NADP+ <=> dTDP-4-dehydro-beta-L-rhamnose + NADPH + H+ (R02777, EC 1.1.1.133). Catalysed by dTDP-4-dehydrorhamnose reductase: rfbD (AM1_0803), rmlD (AM1_4819).

Reaction sequence 37 (genes listed for only part of it)
Step 1: D-Glucose 1-phosphate <=> UDP-glucose. Reaction R00289 (mpg), as in step 3 of reaction sequence 31.
Step 2: UDP-glucose <=> Amylose. Reaction R00292. No gene is listed for this step.
Step 3: From the substrate of step 1: D-Glucose 1-phosphate <=> ADP-glucose. ATP + D-Glucose 1-phosphate <=> Diphosphate + ADP-glucose (R00948, EC 2.7.7.27). Catalysed by glucose-1-phosphate adenylyltransferase: glgC (AM1_1929), glgC (AM1_2282).
Step 4: ADP-glucose <=> Amylose. ADP-glucose + Amylose <=> ADP + Amylose (R02421, EC 2.4.1.21). Catalysed by starch synthase: glgA (AM1_1118), glgA (AM1_2022).
Step 5: Amylose <=> Starch (R02110, EC 2.4.1.18). Catalysed by 1,4-alpha-glucan branching enzyme: glgB (AM1_0996); 1,4-alpha-glucan branching enzyme: AM1_4640.

Reaction sequence 38
Step 1: Octanoyl-[acp] <=> [Lipoyl-carrier protein E2]-N6-octanoyl-L-lysine. Octanoyl-[acp] + Lipoyl-carrier protein E2 <=> [Lipoyl-carrier protein E2]-N6-octanoyl-L-lysine + Acyl-carrier protein (R12427, EC 2.3.1.181). Catalysed by lipoyl(octanoyl) transferase: lipB (AM1_3088).
Step 2: [Lipoyl-carrier protein E2]-N6-octanoyl-L-lysine <=> Enzyme N6-(dihydrolipoyl)lysine. [Lipoyl-carrier protein E2]-N6-octanoyl-L-lysine + [Fe-S] cluster scaffold protein carrying a [4Fe-4S]2+ cluster + 2 S-Adenosyl-L-methionine + 2 Reduced [2Fe-2S] ferredoxin + 8 H+ <=> Enzyme N6-(dihydrolipoyl)lysine + [Fe-S] cluster scaffold protein + 2 Hydrogen sulfide + 4 Fe2+ + 2 L-Methionine + 2 5'-Deoxyadenosine + 2 Oxidized [2Fe-2S] ferredoxin (R12423, EC 2.8.1.8). Catalysed by lipoyl synthase: lipA (AM1_1698), lipA (AM1_3776).
Step 3: From the substrate of step 1: Octanoyl-[acp] <=> [Glycine cleavage system H]-N6-octanoyl-L-lysine. Octanoyl-[acp] + Glycine cleavage system H <=> [Glycine cleavage system H]-N6-octanoyl-L-lysine + Acyl-carrier protein (R12428, EC 2.3.1.181). Catalysed by lipoyl(octanoyl) transferase: lipB.
Step 4: [Glycine cleavage system H]-N6-octanoyl-L-lysine <=> Dihydrolipoylprotein. [Glycine cleavage system H]-N6-octanoyl-L-lysine + [Fe-S] cluster scaffold protein carrying a [4Fe-4S]2+ cluster + 2 S-Adenosyl-L-methionine + 2 Reduced [2Fe-2S] ferredoxin + 8 H+ <=> Dihydrolipoylprotein + [Fe-S] cluster scaffold protein + 2 Hydrogen sulfide + 4 Fe2+ + 2 L-Methionine + 2 5'-Deoxyadenosine + 2 Oxidized [2Fe-2S] ferredoxin (R12424, EC 2.8.1.8). Catalysed by lipoyl synthase: lipA.

Reaction sequence 39
Step 1: Lycopene <=> gamma-Carotene (R05341, EC 5.5.1.19). Catalysed by lycopene beta-cyclase: crtL (AM1_6075); lycopene cyclase CruA: cruP (AM1_2622), cruA (AM1_5425); lycopene cyclase CruP: cruP (AM1_2386).
Step 2: gamma-Carotene <=> beta-Carotene (R03824, EC 5.5.1.19). Catalysed by lycopene beta-cyclase: crtL; lycopene cyclase CruA: cruP, cruA; lycopene cyclase CruP: cruP.
Step 3: beta-Carotene => beta-Cryptoxanthin. beta-Carotene + 2 Reduced ferredoxin + H+ + Oxygen <=> beta-Cryptoxanthin + 2 Oxidized ferredoxin + H2O (R07558, EC 1.14.13.-). Catalysed by beta-carotene hydroxylase: crtR (AM1_3637).
Step 4: beta-Cryptoxanthin => Zeaxanthin. beta-Cryptoxanthin + 2 Reduced ferredoxin + H+ + Oxygen <=> Zeaxanthin + 2 Oxidized ferredoxin + H2O (R07559, EC 1.14.13.-). Catalysed by beta-carotene hydroxylase: crtR.

Reaction sequence 40
Step 1: Dimethylallyl diphosphate + Isopentenyl diphosphate <=> Geranyl diphosphate. Dimethylallyl diphosphate + Isopentenyl diphosphate <=> Diphosphate + Geranyl diphosphate (R01658, EC 2.5.1.1). Catalysed by geranylgeranyl diphosphate synthase, type I: AM1_6022; geranylgeranyl diphosphate synthase, type II: AM1_0836, AM1_4854.
Step 2: Geranyl diphosphate + Isopentenyl diphosphate <=> trans,trans-Farnesyl diphosphate. Geranyl diphosphate + Isopentenyl diphosphate <=> Diphosphate + trans,trans-Farnesyl diphosphate (R02003, EC 2.5.1.10). Catalysed by geranylgeranyl diphosphate synthase, type I: AM1_6022; geranylgeranyl diphosphate synthase, type II: AM1_0836, AM1_4854.
Step 3: trans,trans-Farnesyl diphosphate + Isopentenyl diphosphate <=> Geranylgeranyl diphosphate. trans,trans-Farnesyl diphosphate + Isopentenyl diphosphate <=> Diphosphate + Geranylgeranyl diphosphate (R02061, EC 2.5.1.29). Catalysed by geranylgeranyl diphosphate synthase, type I: AM1_6022; geranylgeranyl diphosphate synthase, type II: AM1_0836, AM1_4854.

Reaction sequence 41
Step 1: L-Glutamate <=> L-Glutamyl 5-phosphate. ATP + L-Glutamate <=> ADP + L-Glutamyl 5-phosphate (R00239, EC 2.7.2.11). Catalysed by glutamate 5-kinase: proB (AM1_4676).
Step 2: L-Glutamyl 5-phosphate <=> L-Glutamate 5-semialdehyde. L-Glutamate 5-semialdehyde + Orthophosphate + NADP+ <=> L-Glutamyl 5-phosphate + NADPH + H+ (R03313, EC 1.2.1.41). Catalysed by glutamate-5-semialdehyde dehydrogenase: AM1_1006, proA (AM1_2014).
Step 3: L-Glutamate 5-semialdehyde <=> (S)-1-Pyrroline-5-carboxylate. L-Glutamate 5-semialdehyde <=> (S)-1-Pyrroline-5-carboxylate + H2O (R03314). Non-enzymatic.
Step 4: (S)-1-Pyrroline-5-carboxylate <=> L-Proline. L-Proline + NADP+ <=> (S)-1-Pyrroline-5-carboxylate + NADPH + H+ (R01251, EC 1.5.1.2). Catalysed by pyrroline-5-carboxylate reductase: proC (AM1_5367).

Reaction sequence 42
Step 1: Triacylglycerol <=> 1,2-Diacyl-sn-glycerol. Triacylglycerol + H2O <=> 1,2-Diacyl-sn-glycerol + Fatty acid (R02250, EC 3.1.1.3). Catalysed by triacylglycerol lipase: AM1_1477, AM1_B0385.
Step 2: 1,2-Diacyl-sn-glycerol <=> 1-Acylglycerol. 1,2-Diacyl-sn-glycerol + H2O <=> 1-Acylglycerol + Fatty acid (R02687, EC 3.1.1.3). Catalysed by triacylglycerol lipase: AM1_1477, AM1_B0385.
Step 3: 1-Acylglycerol <=> Glycerol. 1-Acylglycerol + H2O <=> Glycerol + Fatty acid (R01351, EC 3.1.1.23). Catalysed by acylglycerol lipase: AM1_5958.

Reaction sequence 43
Step 1: Nitrate <=> Nitrite. Nitrite + H2O + 2 Oxidized ferredoxin <=> Nitrate + 2 Reduced ferredoxin (R00791, EC 1.7.7.2). Catalysed by ferredoxin-nitrate reductase: mopB (AM1_2987).
Step 2: Nitrite <=> Ammonia. Ammonia + 2 H2O + 6 Oxidized ferredoxin <=> Nitrite + 6 Reduced ferredoxin + 6 H+ (R00790, EC 1.7.7.1). Catalysed by ferredoxin-nitrite reductase: nirA (AM1_2984). Alternatively: Ammonia + 3 NAD+ + 2 H2O <=> Nitrite + 3 NADH + 3 H+ (R00787, EC 1.7.1.15). Catalysed by nitrite reductase (NADH) large subunit: nirB (AM1_3209); nitrite reductase (NADH) small subunit: nirD (AM1_3207).

Reaction sequence 44
Step 1: Carbamoyl phosphate + L-Ornithine <=> L-Citrulline. Carbamoyl phosphate + L-Ornithine <=> Orthophosphate + L-Citrulline (R01398, EC 2.1.3.3). Catalysed by ornithine carbamoyltransferase: argF (AM1_5620).
Step 2: L-Citrulline + L-Aspartate <=> N-(L-Arginino)succinate. ATP + L-Citrulline + L-Aspartate <=> AMP + Diphosphate + N-(L-Arginino)succinate (R01954, EC 6.3.4.5). Catalysed by argininosuccinate synthase: argG (AM1_4234).
Step 3: N-(L-Arginino)succinate <=> L-Arginine + Fumarate. N-(L-Arginino)succinate <=> Fumarate + L-Arginine (R01086, EC 4.3.2.1). Catalysed by argininosuccinate lyase: argH (AM1_4415).

Reaction sequence 45
Step 1: D-Glucose 1-phosphate <=> UDP-glucose. Reaction R00289 (mpg), as in step 3 of reaction sequence 31.
Step 2: UDP-glucose <=> UDP-6-sulfoquinovose. UDP-glucose + Sulfite <=> UDP-6-sulfoquinovose + H2O (R05775, EC 3.13.1.1). Catalysed by UDP-sulfoquinovose synthase: AM1_2812.
Step 3: UDP-6-sulfoquinovose + 1,2-Diacyl-sn-glycerol <=> Sulfoquinovosyldiacylglycerol. UDP-6-sulfoquinovose + 1,2-Diacyl-sn-glycerol <=> Sulfoquinovosyldiacylglycerol + UDP (R06867). Catalysed by sulfoquinovosyltransferase: AM1_4136.

Reaction sequence 46
Step 1: D-Fructose 6-phosphate <=> D-Mannose 6-phosphate. D-Mannose 6-phosphate <=> D-Fructose 6-phosphate (R00772, EC 5.3.1.8). Catalysed by mannose-6-phosphate isomerase: AM1_1415, AM1_5743.
Step 2: D-Mannose 6-phosphate <=> D-Mannose 1-phosphate (R01818, EC 5.4.2.8). Catalysed by mannose-1-phosphate guanylyltransferase / phosphomannomutase: AM1_2170.
Step 3: D-Mannose 1-phosphate <=> GDP-mannose. GTP + D-Mannose 1-phosphate <=> Diphosphate + GDP-mannose (R00885, EC 2.7.7.13). Catalysed by mannose-1-phosphate guanylyltransferase: mpg, AM1_3169, AM1_4547; mannose-1-phosphate guanylyltransferase / phosphomannomutase: AM1_2170.

Reaction sequence 47
Step 1: L-Serine <=> O-Acetyl-L-serine. L-Serine + Acetyl-CoA <=> O-Acetyl-L-serine + CoA (R00586, EC 2.3.1.30). Catalysed by serine O-acetyltransferase: cysE (AM1_0935), cysE (AM1_1002).
Step 2: O-Acetyl-L-serine + Hydrogen sulfide <=> L-Cysteine. O-Acetyl-L-serine + Hydrogen sulfide <=> L-Cysteine + Acetate (R00897, EC 2.5.1.47). Catalysed by cysteine synthase: cysK (AM1_2417), AM1_5090, cysK (AM1_A0303).

Reaction sequence 48
Step 1: Phosphoenolpyruvate + CO2 <=> Oxaloacetate. Orthophosphate + Oxaloacetate <=> H2O + Phosphoenolpyruvate + CO2 (R00345, EC 4.1.1.31). Catalysed by phosphoenolpyruvate carboxylase: ppc (AM1_4560).
Step 2: Oxaloacetate <=> (S)-Malate. (S)-Malate + NAD+ <=> Oxaloacetate + NADH + H+ (R00342, EC 1.1.1.37). Catalysed by malate dehydrogenase: mdh (AM1_2135).

Reaction sequence 49
Step 1: L-Proline <=> (S)-1-Pyrroline-5-carboxylate. L-Proline + Quinone <=> (S)-1-Pyrroline-5-carboxylate + Hydroquinone (R01253, EC 1.5.5.2). Catalysed by RHH-type transcriptional regulator, proline utilization regulon repressor / proline dehydrogenase / delta 1-pyrroline-5-carboxylate dehydrogenase: putA (AM1_C0178).
Step 2: (S)-1-Pyrroline-5-carboxylate <=> L-Glutamate 5-semialdehyde. L-Glutamate 5-semialdehyde <=> (S)-1-Pyrroline-5-carboxylate + H2O (R03314). Non-enzymatic.
Step 3: L-Glutamate 5-semialdehyde <=> L-Glutamate. L-Glutamate 5-semialdehyde + NADP+ + H2O <=> L-Glutamate + NADPH + H+ (R13148, EC 1.2.1.88). Catalysed by RHH-type transcriptional regulator, proline utilization regulon repressor / proline dehydrogenase / delta 1-pyrroline-5-carboxylate dehydrogenase: putA.

Reaction sequence 50
Step 1: GDP-mannose <=> GDP-4-dehydro-6-deoxy-D-mannose. GDP-mannose <=> GDP-4-dehydro-6-deoxy-D-mannose + H2O (R00888, EC 4.2.1.47). Catalysed by GDPmannose 4,6-dehydratase: gmd (AM1_5749).
Step 2: GDP-4-dehydro-6-deoxy-D-mannose <=> GDP-L-fucose. GDP-L-fucose + NADP+ <=> GDP-4-dehydro-6-deoxy-D-mannose + NADPH + H+ (R05692, EC 1.1.1.271). Catalysed by GDP-L-fucose synthase: AM1_3968.

Reaction sequence 51
Step 1: UDP-glucose <=> UDP-glucuronate. UDP-glucose + H2O + 2 NAD+ <=> UDP-glucuronate + 2 NADH + 2 H+ (R00286, EC 1.1.1.22). Catalysed by UDPglucose 6-dehydrogenase: tuaD (AM1_2366).
Step 2: UDP-glucuronate <=> UDP-D-galacturonate (R01385, EC 5.1.3.6). Catalysed by UDP-glucuronate 4-epimerase: AM1_0393.

Reaction sequence 52 (genes listed for only part of it)
Step 1: Palmitoyl-CoA <=> trans-Hexadec-2-enoyl-CoA. Palmitoyl-CoA + FAD <=> trans-Hexadec-2-enoyl-CoA + FADH2 (R01279, EC 1.3.99.-). Catalysed by acyl-CoA dehydrogenase: AM1_2150.
Step 2: trans-Hexadec-2-enoyl-CoA <=> (S)-3-Hydroxyhexadecanoyl-CoA. Reaction R04738. No gene is listed for this step.
Step 3: (S)-3-Hydroxyhexadecanoyl-CoA <=> 3-Oxopalmitoyl-CoA. (S)-3-Hydroxyhexadecanoyl-CoA + NAD+ <=> 3-Oxopalmitoyl-CoA + NADH + H+ (R04737, EC 1.1.1.35). Catalysed by 3-hydroxyacyl-CoA dehydrogenase: AM1_2148.
Step 4: 3-Oxopalmitoyl-CoA <=> Tetradecanoyl-CoA + Acetyl-CoA. Tetradecanoyl-CoA + Acetyl-CoA <=> CoA + 3-Oxopalmitoyl-CoA (R03991, EC 2.3.1.16). Catalysed by acetyl-CoA acyltransferase: AM1_2149.
Step 5: Tetradecanoyl-CoA <=> trans-Tetradec-2-enoyl-CoA. Tetradecanoyl-CoA + FAD <=> trans-Tetradec-2-enoyl-CoA + FADH2 (R03990, EC 1.3.99.-). Catalysed by acyl-CoA dehydrogenase: AM1_2150.
Step 6: trans-Tetradec-2-enoyl-CoA <=> (S)-3-Hydroxytetradecanoyl-CoA. Reaction R04740. No gene is listed for this step.
Step 7: (S)-3-Hydroxytetradecanoyl-CoA <=> 3-Oxotetradecanoyl-CoA. (S)-3-Hydroxytetradecanoyl-CoA + NAD+ <=> 3-Oxotetradecanoyl-CoA + NADH (R04739, EC 1.1.1.35). Catalysed by 3-hydroxyacyl-CoA dehydrogenase: AM1_2148.
Step 8: 3-Oxotetradecanoyl-CoA <=> Lauroyl-CoA + Acetyl-CoA. Lauroyl-CoA + Acetyl-CoA <=> CoA + 3-Oxotetradecanoyl-CoA (R03858, EC 2.3.1.16). Catalysed by acetyl-CoA acyltransferase: AM1_2149.
Step 9: Lauroyl-CoA <=> 2-trans-Dodecenoyl-CoA. Lauroyl-CoA + FAD <=> 2-trans-Dodecenoyl-CoA + FADH2 (R03857, EC 1.3.99.-). Catalysed by acyl-CoA dehydrogenase: AM1_2150.
Step 10: 2-trans-Dodecenoyl-CoA <=> (S)-3-Hydroxydodecanoyl-CoA. Reaction R04170. No gene is listed for this step.
Step 11: (S)-3-Hydroxydodecanoyl-CoA <=> 3-Oxododecanoyl-CoA. (S)-3-Hydroxydodecanoyl-CoA + NAD+ <=> 3-Oxododecanoyl-CoA + NADH + H+ (R04741, EC 1.1.1.35). Catalysed by 3-hydroxyacyl-CoA dehydrogenase: AM1_2148.
Step 12: 3-Oxododecanoyl-CoA <=> Decanoyl-CoA + Acetyl-CoA. Decanoyl-CoA + Acetyl-CoA <=> CoA + 3-Oxododecanoyl-CoA (R04742, EC 2.3.1.16). Catalysed by acetyl-CoA acyltransferase: AM1_2149.
Step 13: Decanoyl-CoA <=> trans-Dec-2-enoyl-CoA. Decanoyl-CoA + FAD <=> trans-Dec-2-enoyl-CoA + FADH2 (R04754, EC 1.3.99.-). Catalysed by acyl-CoA dehydrogenase: AM1_2150.
Step 14: trans-Dec-2-enoyl-CoA <=> (S)-Hydroxydecanoyl-CoA. Reaction R04744. No gene is listed for this step.
Step 15: (S)-Hydroxydecanoyl-CoA <=> 3-Oxodecanoyl-CoA. (S)-Hydroxydecanoyl-CoA + NAD+ <=> 3-Oxodecanoyl-CoA + NADH + H+ (R04743, EC 1.1.1.35). Catalysed by 3-hydroxyacyl-CoA dehydrogenase: AM1_2148.
Step 16: 3-Oxodecanoyl-CoA <=> Octanoyl-CoA + Acetyl-CoA. Octanoyl-CoA + Acetyl-CoA <=> CoA + 3-Oxodecanoyl-CoA (R03778, EC 2.3.1.16). Catalysed by acetyl-CoA acyltransferase: AM1_2149.
Step 17: Octanoyl-CoA <=> trans-Oct-2-enoyl-CoA. Octanoyl-CoA + FAD <=> trans-Oct-2-enoyl-CoA + FADH2 (R03777, EC 1.3.99.-). Catalysed by acyl-CoA dehydrogenase: AM1_2150.
Step 18: trans-Oct-2-enoyl-CoA <=> (S)-3-Hydroxyoctanoyl-CoA. Reaction R04746. No gene is listed for this step.
Step 19: (S)-3-Hydroxyoctanoyl-CoA <=> 3-Oxooctanoyl-CoA. (S)-3-Hydroxyoctanoyl-CoA + NAD+ <=> 3-Oxooctanoyl-CoA + NADH + H+ (R04745, EC 1.1.1.35). Catalysed by 3-hydroxyacyl-CoA dehydrogenase: AM1_2148.
Step 20: 3-Oxooctanoyl-CoA <=> Hexanoyl-CoA + Acetyl-CoA. Hexanoyl-CoA + Acetyl-CoA <=> CoA + 3-Oxooctanoyl-CoA (R04747, EC 2.3.1.16). Catalysed by acetyl-CoA acyltransferase: AM1_2149.
Step 21: Hexanoyl-CoA <=> trans-Hex-2-enoyl-CoA. Hexanoyl-CoA + FAD <=> trans-Hex-2-enoyl-CoA + FADH2 (R04751, EC 1.3.99.-). Catalysed by acyl-CoA dehydrogenase: AM1_2150.
Step 22: trans-Hex-2-enoyl-CoA <=> (S)-Hydroxyhexanoyl-CoA. Reaction R04749. No gene is listed for this step.
Step 23: (S)-Hydroxyhexanoyl-CoA <=> 3-Oxohexanoyl-CoA. (S)-Hydroxyhexanoyl-CoA + NAD+ <=> 3-Oxohexanoyl-CoA + NADH + H+ (R04748, EC 1.1.1.35). Catalysed by 3-hydroxyacyl-CoA dehydrogenase: AM1_2148.
Step 24: 3-Oxohexanoyl-CoA <=> Butanoyl-CoA + Acetyl-CoA. Acetyl-CoA + Butanoyl-CoA <=> CoA + 3-Oxohexanoyl-CoA (R01177, EC 2.3.1.16). Catalysed by acetyl-CoA acyltransferase: AM1_2149.
Step 25: Butanoyl-CoA <=> Crotonoyl-CoA. Butanoyl-CoA + FAD <=> FADH2 + Crotonoyl-CoA (R01175, EC 1.3.99.-). Catalysed by acyl-CoA dehydrogenase: AM1_2150.
Step 26: Crotonoyl-CoA <=> (S)-3-Hydroxybutanoyl-CoA. Reaction R03026. No gene is listed for this step.
Step 27: (S)-3-Hydroxybutanoyl-CoA <=> Acetoacetyl-CoA. (S)-3-Hydroxybutanoyl-CoA + NAD+ <=> Acetoacetyl-CoA + NADH + H+ (R01975, EC 1.1.1.35). Catalysed by 3-hydroxyacyl-CoA dehydrogenase: AM1_2148.
Step 28: Acetoacetyl-CoA <=> Acetyl-CoA. 2 Acetyl-CoA <=> CoA + Acetoacetyl-CoA (R00238, EC 2.3.1.16). Catalysed by acetyl-CoA acyltransferase: AM1_2149.

Reaction sequence 53
Step 1: Acetyl-CoA + Oxaloacetate <=> Citrate. Reaction R00351 (gltA), as in step 1 of reaction sequence 15.
Step 2: Citrate <=> Isocitrate. Reaction R01325 (acnB), as in step 2 of reaction sequence 15. Then: Reaction R01900 (acnB), as in step 2 of reaction sequence 15. Alternatively: Reaction R01324 (acnB), as in step 2 of reaction sequence 15.

This pathway is Metabolic pathways - Acaryochloris marina.
KEGG pathway amr01100
